Path2Models BMID000000141871: Steroid degradation
Organism: Xenorhabdus bovienii (strain SS-2004)
6 reactions and 1 gene.
The model assigns no subsystems; reactions are grouped by the KEGG pathway of their KEGG reaction, so a group may be only a fragment of its pathway. Arrows are two-way because the pipeline did not curate directions.

- H2O + 3-Hydroxy-5,9,17-trioxo-4,5:9,10-disecoandrosta-1(10),2-dien-4-oate ⇌ H(+) + 2-Hydroxy-cis-hex-2,4-dienoate + 9,17-dioxo-1,2,3,4,10,19-hexanorandrostan-5-oate in the intracellular. 4,5:9,10-diseco-3-hydroxy-5,9,17-trioxoandrosta-1(10),2-diene-4-oate hydrolase ( (2Z,4Z)-2-hydroxyhexa-2,4-dienoate-forming) (EC 3.7.1.17), no gene assigned.
- H(+) + 3-Hydroxy-5,9,17-trioxo-4,5:9,10-disecoandrosta-1(10),2-dien-4-oate ⇌ 3,4-dihydroxy-9,10-secoandrosta-1,3,5(10)-triene-9,17-dione + dioxygen in the intracellular. 3,4-Dihydroxy-9,10-secoandrosta-1,3,5(10)-triene-9,17-dione:oxygen 4,5-oxidoreductase (decyclizing) (EC 1.13.11.25), no gene assigned.
- H(+) + H2O + 3,4-dihydroxy-9,10-secoandrosta-1,3,5(10)-triene-9,17-dione + flavin mononucleotide ⇌ FMNH2 + dioxygen + 3-hydroxy-9,10-secoandrosta-1,3,5(10)-triene-9,17-dione in the intracellular. 3-hydroxy-9,10-secoandrosta-1,3,5(10)-triene-9,17-dione,FMNH2:oxygen oxidoreductase (EC 1.14.14.12), no gene assigned.
- 3-hydroxy-9,10-secoandrosta-1,3,5(10)-triene-9,17-dione ⇌ 9alpha-hydroxyandrosta-1,4-diene-3,17-dione in the intracellular. R09885, no gene assigned.
- H2O + 9alpha-hydroxyandrosta-1,4-diene-3,17-dione + NAD(+) ⇌ H(+) + NADH(2-) + androsta-1,4-diene-3,17-dione + dioxygen in the intracellular. androsta-1,4-diene-3,17-dione,NADH:oxygen oxidoreductase (9alpha-hydroxylating) (EC 1.14.13.142), encoded by MetaCyc_GHLH_120_MONOMER.
- androstenedione + an oxidized electron acceptor ⇌ AH2 + androsta-1,4-diene-3,17-dione in the intracellular. androstenedione:acceptor Delta1-oxidoreductase (EC 1.3.99.4), no gene assigned.